L_lactis_NZ9000 (DriesClose/Validation-PaRMMoSaHN): pyrimidine deoxyribonucleotide phosphorylation
Organism: an organism or community that the file does not name
15 reactions and 4 genes.

1. ATP:2'-deoxy-5-hydroxymethylcytidine-5'-diphosphate phosphotransferase, EC 2.7.4.6
   ATP + 2'-Deoxy-5-hydroxymethylcytidine-5'-diphosphate <-> ADP + 2'-Deoxy-5-hydroxymethylcytidine-5'-triphosphate  (cytosol)
   Genes: KDHFCO_12245
   KEGG R00139; MetaNetX MNXR106405

2. ATP:UDP phosphotransferase, EC 2.7.4.6
   ATP + UDP <-> ADP + UTP  (cytosol)
   Genes: KDHFCO_12245
   KEGG R00156; MetaNetX MNXR101935

3. ATP:GDP phosphotransferase, EC 2.7.4.6
   ATP + GDP <-> ADP + GTP  (cytosol)
   Genes: KDHFCO_12245
   KEGG R00330; MetaNetX MNXR96119

4. ATP:nucleoside-diphosphate phosphotransferase, EC 2.7.4.6
   ATP + NDP <-> ADP + NTP  (cytosol)
   Genes: KDHFCO_12245
   KEGG R00331; MetaNetX MNXR106478

5. ATP:CDP phosphotransferase, EC 2.7.4.6
   ATP + CDP <-> ADP + CTP  (cytosol)
   Genes: KDHFCO_12245
   KEGG R00570; MetaNetX MNXR101936

6. ATP:IDP phosphotransferase, EC 2.7.4.6
   ATP + IDP <-> ADP + ITP  (cytosol)
   Genes: KDHFCO_12245
   KEGG R00722; MetaNetX MNXR101941

7. ATP:dADP phosphotransferase, EC 2.7.4.6
   ATP + dADP <-> ADP + dATP  (cytosol)
   Genes: KDHFCO_12245
   KEGG R01137; MetaNetX MNXR101940

8. ATP:dGDP phosphotransferase, EC 2.7.4.6
   ATP + dGDP <-> ADP + dGTP  (cytosol)
   Genes: KDHFCO_12245
   KEGG R01857; MetaNetX MNXR96118

9. ATP:dTMP phosphotransferase, EC 2.7.4.12, 2.7.4.13, 2.7.4.9
   H+ + ATP + dTMP <-> ADP + dTDP  (cytosol)
   Genes: KDHFCO_02175 or KDHFCO_11165
   KEGG R02094; MetaNetX MNXR97804

10. ATP:dTDP phosphotransferase, EC 2.7.4.6
   ATP + dTDP <-> ADP + TTP  (cytosol)
   Genes: KDHFCO_12245
   KEGG R02093; MetaNetX MNXR101937

11. ATP:dUMP phosphotransferase, EC 2.7.4.12, 2.7.4.13, 2.7.4.9
   H+ + ATP + dUMP <-> ADP + dUDP  (cytosol)
   Genes: KDHFCO_02175
   KEGG R02098; MetaNetX MNXR105160

12. ATP:dUDP phosphotransferase, EC 2.7.4.6
   ATP + dUDP <-> ADP + dUTP  (cytosol)
   Genes: KDHFCO_12245
   KEGG R02331; MetaNetX MNXR101938

13. ATP:dCDP phosphotransferase, EC 2.7.4.6
   ATP + dCDP <-> ADP + dCTP  (cytosol)
   Genes: KDHFCO_12245
   KEGG R02326; MetaNetX MNXR101939

14. ATP:dIDP phosphotransferase, EC 2.7.4.6
   ATP + dIDP <-> ADP + dITP  (cytosol)
   Genes: KDHFCO_12245
   KEGG R03530; MetaNetX MNXR101934

15. ATP:deoxynucleoside-phosphate phosphotransferase, EC 2.7.4.25, 2.7.4.14, 2.7.4.13
   ATP + Deoxynucleoside phosphate <-> ADP + Deoxynucleoside diphosphate  (cytosol)
   Genes: KDHFCO_03865